Degradation of aromatic compounds - Malus domestica (apple)
KEGG pathway mdm01220
Organism: Malus domestica (apple) (Eukaryotes > Plants > Eudicots > Rose family)
The steps and any description are KEGG's general ones. This genome's genes are matched to them by orthology.
Class: Pathway map

## Reactions
* trans-Cinnamate => 4-Coumarate. trans-Cinnamate + [Reduced NADPH---hemoprotein reductase] + Oxygen <=> 4-Coumarate + [Oxidized NADPH---hemoprotein reductase] + H2O (R02253, EC 1.14.14.91). Catalysed by trans-cinnamate 4-monooxygenase: 103418731, 103418775, 103427139, 103447265.
* 6-Hydroxyhexanoic acid => Adipate semialdehyde. 6-Hydroxyhexanoic acid + NADP+ <=> Adipate semialdehyde + NADPH + H+ (R05231, EC 1.1.1.2). Catalysed by alcohol dehydrogenase (NADP+): 103403436, 103413788, 103413791, 103430606, 103433453, 103433458, 103450272, 103450273, 103450275.
* 1-Hydroxymethylnaphthalene => 1-Naphthaldehyde. 1-Hydroxymethylnaphthalene + NAD+ <=> 1-Naphthaldehyde + NADH + H+ (R06917, EC 1.1.1.1). Catalysed by S-(hydroxymethyl)glutathione dehydrogenase / alcohol dehydrogenase: 103435773, 103445006, 103445458, 103450330, 139192039.
* (2-Naphthyl)methanol => 2-Naphthaldehyde. (2-Naphthyl)methanol + NAD+ <=> 2-Naphthaldehyde + NADH + H+ (R06927, EC 1.1.1.1). Catalysed by S-(hydroxymethyl)glutathione dehydrogenase / alcohol dehydrogenase: 103435773, 103445006, 103445458, 103450330, 139192039.
* Cinnamoyl-CoA => p-Coumaroyl-CoA. Cinnamoyl-CoA + [Reduced NADPH---hemoprotein reductase] + Oxygen <=> p-Coumaroyl-CoA + [Oxidized NADPH---hemoprotein reductase] + H2O (R08815, EC 1.14.14.91). Catalysed by trans-cinnamate 4-monooxygenase: 103418731, 103418775, 103427139, 103447265.
